AGORA2 Streptococcus dysgalactiae subsp equisimilis AC 2713: Purine catabolism
Organism: Streptococcus dysgalactiae subsp equisimilis AC 2713
16 reactions and 19 genes.

- 5-amino-1-(5-phospho-D-ribosyl)imidazole-4-carboxylate + proton -> 5-amino-1-(5-phospho-D-ribosyl)imidazole + Carbon dioxide in the cytosol. 5aizc decarboxylase (EC 4.1.1.21), encoded by (SDSE_RS10905 and SDSE_RS10910) or SDSE_RS10910 or SDSE_RS10905.
- 5-Hydroxyisourate + Water <-> 5-Hydroxy-2-oxo-4-ureido-2,5-dihydro-1H-imidazole-5-carboxylate + proton in the cytosol. 5-Hydroxyisourate amidohydrolase, encoded by WP_015057619.1 or SDSE_RS16000.
- Adenosine + Water + proton -> Inosine + Ammonium in the cytosol. Adenosine Deaminase (EC 3.5.4.4), encoded by SDSE_RS14035 or add.
- Inosine + hydrogenphosphate <-> Hypoxanthine + alpha-D-Ribose 1-phosphate in the cytosol. Purine-Nucleoside Phosphorylase (Inosine) (EC 2.4.2.1, 2.4.2.15), encoded by (SDSE_RS16060 or SDSE_RS16065) or (deoD or WP_015057623.1).
- Deoxyinosine + hydrogenphosphate <-> 2-Deoxy-D-ribose 1-phosphate + Hypoxanthine in the cytosol. Purine-Nucleoside Phosphorylase (Deoxyinosine) (EC 2.4.2.1, 2.4.2.4), encoded by (SDSE_RS16065 or SDSE_RS16060) or (WP_015057623.1 or deoD).
- 2-deoxyadenosine + hydrogenphosphate <-> 2-Deoxy-D-ribose 1-phosphate + Adenine in the cytosol. Purine-Nucleoside Phosphorylase (Deoxyadenosine) (EC 2.4.2.1), encoded by (SDSE_RS16060 or SDSE_RS16065) or (WP_015057623.1 or deoD).
- Deoxyguanosine + hydrogenphosphate <-> 2-Deoxy-D-ribose 1-phosphate + Guanine in the cytosol. Purine-Nucleoside Phosphorylase (Deoxyguanosine) (EC 2.4.2.1, 2.4.2.4), encoded by (SDSE_RS16060 or SDSE_RS16065) or (WP_015057623.1 or deoD).
- Guanine + Water + proton -> Ammonium + Xanthine in the cytosol. Guanine Deaminase (EC 3.5.4.3), encoded by SDSE_RS14035 or add.
- Water + Xanthine <-> 5-Ureido-4-imidazole carboxylate + proton in the cytosol. Xanthine hydrolysis, encoded by SDSE_RS16020 or SDSE_RS11715.
- 5-Phospho-alpha-D-ribose 1-diphosphate + Xanthine -> Diphosphate + Xanthosine 5-phosphate in the cytosol. xanthine phosphoribosyltransferase (EC 2.4.2.22, 2.4.2.8), encoded by SDSE_RS10705 or (SDSE_RS15000 or WP_003054011.1).
- Guanosine + hydrogenphosphate <-> Guanine + alpha-D-Ribose 1-phosphate in the cytosol. Purine-Nucleoside Phosphorylase (Guanosine) (EC 2.4.2.1, 2.4.2.15), encoded by (SDSE_RS16060 or SDSE_RS16065) or (deoD or WP_015057623.1).
- Nebularine + hydrogenphosphate <-> Purine + alpha-D-Ribose 1-phosphate in the cytosol. Purine nucleoside:orthophosphate ribosyltransferase, encoded by deoD or WP_015057623.1.
- hydrogenphosphate + Urate-3-ribonucleoside <-> alpha-D-Ribose 1-phosphate + Urate in the cytosol. Urate-3-ribonucleoside:orthophosphate D-ribosyltransferase, encoded by SDSE_RS15685 or WP_015057596.1.
- allantoate + Water <-> (-)-Ureidoglycolate + Urea in the cytosol. Allantoate amidinohydrolase (EC 3.5.3.4), encoded by WP_015058123.1.
- N-Formimidoylglycine <-> 4-Imidazolone + Water + proton in the cytosol. N-Formiminoglycine hydroxylase, encoded by SDSE_RS16020 or SDSE_RS11715.
- Water + IMP -> Inosine + hydrogenphosphate in the cytosol. 5-Nucleotidase (IMP) (EC 3.1.3.5, 3.1.3.99), encoded by SDSE_RS14680.